Chloroalkane and chloroalkene degradation - Rhizorhabdus wittichii DC-6
KEGG pathway sphd00625
Organism: Rhizorhabdus wittichii DC-6 (Prokaryotes > Bacteria > Alphaproteobacteria > Rhizorhabdus)
The steps and any description are KEGG's general ones. This genome's genes are matched to them by orthology.
Class: Metabolism > Xenobiotics biodegradation and metabolism

Reactions
  2-Chloroethanol => Chloroacetaldehyde. 2-Chloroethanol + 2 Ferricytochrome c <=> Chloroacetaldehyde + 2 Ferrocytochrome c + 2 H+ (R05285, EC 1.1.2.8). Catalysed by alcohol dehydrogenase (cytochrome c): HY78_23230.
  Chloroacetaldehyde => Chloroacetic acid. Chloroacetaldehyde + NAD+ + H2O <=> Chloroacetic acid + NADH + H+ (R05286, EC 1.2.1.3). Catalysed by aldehyde dehydrogenase (NAD+): HY78_17495, HY78_15620, HY78_21515, HY78_26190.
  Chloroacetic acid => Glycolate. Chloroacetic acid + H2O <=> Glycolate + Hydrochloric acid (R05287, EC 3.8.1.2). Catalysed by 2-haloacid dehalogenase: HY78_03365, HY78_09985, HY78_30810.
  trans-3-Chloro-2-propene-1-ol => trans-3-Chloroallyl aldehyde. trans-3-Chloro-2-propene-1-ol + NAD+ <=> trans-3-Chloroallyl aldehyde + NADH + H+ (R05233, EC 1.1.1.1). Catalysed by S-(hydroxymethyl)glutathione dehydrogenase / alcohol dehydrogenase: HY78_15070, HY78_15615, HY78_20680; alcohol dehydrogenase, propanol-preferring: HY78_07785, HY78_28105, HY78_24680.
  trans-3-Chloroallyl aldehyde => trans-3-Chloroacrylic acid. trans-3-Chloroallyl aldehyde + H2O <=> trans-3-Chloroacrylic acid + 2 H+ (R05237, EC 1.2.1.3). Catalysed by aldehyde dehydrogenase (NAD+): HY78_17495, HY78_15620, HY78_21515, HY78_26190.
  cis-3-Chloro-2-propene-1-ol => cis-3-Chloroallyl aldehyde. cis-3-Chloro-2-propene-1-ol + NAD+ <=> cis-3-Chloroallyl aldehyde + NADH + H+ (R05234, EC 1.1.1.1). Catalysed by S-(hydroxymethyl)glutathione dehydrogenase / alcohol dehydrogenase: HY78_15070, HY78_15615, HY78_20680; alcohol dehydrogenase, propanol-preferring: HY78_07785, HY78_28105, HY78_24680.
  cis-3-Chloroallyl aldehyde => cis-3-Chloroacrylic acid. cis-3-Chloroallyl aldehyde + H2O <=> cis-3-Chloroacrylic acid + 2 H+ (R05238, EC 1.2.1.3). Catalysed by aldehyde dehydrogenase (NAD+): HY78_17495, HY78_15620, HY78_21515, HY78_26190.
